iEcun (maureencarey/paradigm): genome-scale metabolic model of an organism or community that the file does not name
File final_EcuniculiEC1.xml in the GitHub repository maureencarey/paradigm.

The model has 934 reactions, 890 metabolites and 75 genes. Metabolites by compartment: cytoplasm 726, extracellular 164.
The model file names no subsystems; reactions are grouped by the subsystem or pathway that their identifiers have in BiGG, VMH, KEGG or MetaCyc, so a group may be only a fragment of its pathway.

Subsystems (reactions, genes):
- Exchange and demand reactions: 164, 0
- Glycerolipid metabolism: 100, 0
- Transport, extracellular: 54, 4
- Transport: 49, 0
- Nucleotide Salvage Pathway: 44, 5
- Transport, Inner Membrane: 44, 0
- Cofactor and Prosthetic Group Biosynthesis: 37, 8
- Glycerophospholipid metabolism: 33, 5
- Glycolysis / Gluconeogenesis: 24, 6
- tRNA charging: 21, 1
- Alternate Carbon Metabolism: 19, 2
- Cell Envelope Biosynthesis: 17, 0
- Lipopolysaccharide Biosynthesis / Recycling: 17, 0
- Fatty Acid Metabolism: 16, 0
- Reactions with no subsystem: 14, 0
- Pentose phosphate pathway: 13, 2
- Phospholipid Biosynthesis: 13, 0
- Fatty Acid Degradation: 12, 0
- Membrane Lipid Metabolism: 11, 0
- Valine, leucine and isoleucine degradation: 11, 0
- Oxidative Phosphorylation: 8, 0
- Glycine and Serine Metabolism: 7, 0
- Fatty acid activation: 7, 0
- Purine metabolism: 7, 4
- Sphingolipid metabolism: 6, 2
- Purine and Pyrimidine Biosynthesis: 6, 1
- Nucleotides: 6, 3
- Cysteine Metabolism: 5, 0
- Inositol phosphate metabolism: 5, 9
- Peptide metabolism: 5, 0
- Glutamate metabolism: 4, 0
- Sterol Biosynthesis: 4, 2
- Pyruvate metabolism: 4, 0
- Threonine and Lysine Metabolism: 4, 1
- Arginine and proline metabolism: 4, 0
- Methylglyoxal Metabolism: 3, 0
- Nucleotide Metabolism: 3, 0
- Glutathione metabolism: 3, 0
- Lipid & Cell Wall Metabolism: 3, 0
- Energy Metabolism: 3, 0
- Lipids: 3, 0
- Fructose and mannose metabolism: 3, 2
- Glycine, serine and threonine metabolism: 3, 0
- Inorganic Ion Transport and Metabolism: 3, 2
- Selenoamino acid metabolism: 3, 1
- Glycoprotein Metabolism: 3, 0
- Glycolysis / Gluconeogenesis;Carbon fixation: 3, 1
- Retinol metabolism: 3, 0
- Valine, leucine, and isoleucine metabolism: 3, 0
- Biomass and maintenance functions: 2, 4
- Aminosugars metabolism: 2, 0
- ATP-driven transport: 2, 0
- Alanine and Aspartate Metabolism: 2, 0
- Pentose and glucuronate interconversions: 2, 1
- Fatty acid biosynthesis: 2, 0
- Cholesterol metabolism: 2, 0
- Methionine Metabolism: 2, 0
- Other Amino Acid Metabolism: 2, 0
- Phospholipid Metabolism: 2, 0
- Polyprenyl Metabolism: 2, 0
- Quinone Biosynthesis: 2, 0
- Anaplerotic Reactions: 2, 0
- N-Glycan biosynthesis: 2, 0
- Amino acids and related molecules: 2, 1
- Starch and sucrose metabolism: 2, 3
- Porphyrin and chlorophyll metabolism: 2, 2
- Carbon fixation: 2, 1
- Murein Recycling: 2, 0
- Glucan Metabolism: 2, 0
- Glyoxylate Metabolism: 2, 0
- Valine, leucine and isoleucine biosynthesis: 2, 0
- Folate Metabolism: 1, 0
- Teichoic acid biosynthesis: 1, 0
- Gluconeogenesis: 1, 0
- Drug metabolism - other enzymes: 1, 0
- Benzoate degradation: 1, 0
- ROS Detoxification: 1, 0
- Cofactor and Prosthetic Group Metabolism: 1, 0
- Riboflavin metabolism: 1, 0
- Xylose Metabolism: 1, 0
- Amino sugar and nucleotide sugar metabolism: 1, 0
- Phosphate and sulfur: 1, 0
- Complex Alcohol Metabolism: 1, 0
- Nitrite metabolism: 1, 0
- Translation: 1, 0
- Central Metabolism: 1, 0
- Aromatic Compound degradation: 1, 0
- Alternate Carbon, Butanediol Metabolism: 1, 0
- Tyrosine, Tryptophan, and Phenylalanine Metabolism: 1, 1
- Vitamins and Cofactor Biosynthesis: 1, 4
- NAD Metabolism: 1, 1
- Aromatic Compounds Degradation, B Ketoadipate pathway: 1, 1
- Aromatic Acid Breakdown: 1, 1
- TETRAHYDROBIOPTERIN METABOLISM: 1, 1
- Citrate cycle (TCA cycle): 1, 1
- Urea cycle/amino group metabolism: 1, 1
- Butanoate metabolism: 1, 1
- Phosphoglycerolipid metabolism: 1, 0
- Glycolysis/Gluconeogensis/Butanoate metabolism: 1, 0
- Redox Metabolism: 1, 0
- Pyruvate metabolism;Glyoxylate metabolism: 1, 0
- ORN transport: 1, 0
- Phenylalanine, tyrosine and tryptophan biosynthesis: 1, 1
- Starch metabolism: 1, 2
- Lysine metabolism: 1, 1
- Pentose phosphate pathway;Carbon fixation: 1, 0
- Glycolysis / Gluconeogenesis;Alanine and aspartate metabolism: 1, 0
- Biosynthesis of steroids: 1, 1
- Intracellular demand: 1, 0
- Pyridoxine Metabolism: 1, 0
- Amino acid metabolism: Histidine metabolism: 1, 0
- Vitamin B6 metabolism: 1, 0
- Carbohydrates and related molecules: 1, 0
- Nitrogen metabolism: 1, 0
- Nucleotides and nucleic acids: 1, 0
- UREA CYCLE: 1, 0
- Glycine, serine and threonine metabolism;Lysine biosynthesis: 1, 0
- GlycolysisGluconeogenesis: 1, 0
- Photorespiration/Glyoxylate Degredation: 1, 0
- Fatty acid synthesis: 1, 0
- Transport, mitochondria: 1, 0
- Amino Acid Metabolism: 1, 0
- Citric Acid Cycle: 1, 0
- Alternate Carbon and Nitrogen source, Dipeptide Metabolism: 1, 0

Biomass reaction generic_biomass: 0.1364 L-Alanine + 0.1349 L-Arginine + 0.6245 L-Asparagine + 0.2994 L-Aspartate + 60.01 ATP + 0.0674 L-Cysteine + 0.1353 L-Glutamine + 0.3505 L-Glutamate + 0.1827 Glycine + 0.1063 L-Histidine + 0.3566 L-Isoleucine + 0.3405 L-Leucine + 0.5124 L-Lysine + 0.1019 L-Methionine + 0.1823 L-Phenylalanine + 0.1085 L-Proline + 0.3055 L-Serine + 0.2045 L-Threonine + 0.02095 L-Tryptophan + 0.1379 L-Tyrosine + 0.203 L-Valine => 59.81 ADP + biomass + 59.81 H+ + 59.806 Phosphate

Biomass reaction protein aggregate reaction for biomass: 0.1364 L-Alanyl-tRNA(Ala) + 0.1349 L-Arginyl-tRNA(Arg) + 0.6245 L-Asparaginyl-tRNA(Asn) + 0.2994 L-Aspartyl-tRNA(Asp) + 0.0674 L-Cysteinyl-tRNA(Cys) + 0.1 N Formylmethionyl tRNA + 0.1353 L-Glutaminyl-tRNA(Gln) + 0.3505 L-Glutamyl-tRNA(Glu) + 0.1827 Glycyl-tRNA(Gly) + 0.1063 L-Histidyl-tRNA(His) + 0.3566 L-Isoleucyl-tRNA(Ile) + 0.3405 L-Leucyl-tRNA(Leu) + 0.5124 L-Lysine-tRNA (Lys) + 0.1019 L-Methionyl-tRNA (Met) + 0.1823 L-Phenylalanyl-tRNA(Phe) + 0.1085 L-Prolyl-tRNA(Pro) + 0.3055 L-Seryl-tRNA(Ser) + 0.2045 L-Threonyl-tRNA(Thr) + 0.02095 L-Tryptophanyl-tRNA(Trp) + 0.1379 L-Tyrosyl-tRNA(Tyr) + 0.203 L-Valyl-tRNA(Val) => protein